A KEGG organism pathway
Organism: Streptomyces tendae (Prokaryotes > Bacteria > Actinomycetota > Streptomyces)
Genes are placed on KEGG's reference pathway by orthology. The organism may not use every step.
Only part of this genome's gene assignments is listed here.

## Reactions
* Adenylyl sulfate => 3'-Phosphoadenylyl sulfate. ATP + Adenylyl sulfate <=> ADP + 3'-Phosphoadenylyl sulfate (R00509, EC 2.7.1.25). Catalysed by adenylylsulfate kinase: cysC (F3L20_12735).
* Hydrogen sulfide => L-Cysteine. O-Acetyl-L-serine + Hydrogen sulfide <=> L-Cysteine + Acetate (R00897, EC 2.5.1.47). Catalysed by cysteine synthase: F3L20_22360.

The pathway described above: Sulfur cycle - Streptomyces tendae
KEGG pathway stee01320
Class: Pathway map

Sulfur is one of the six most common chemical elements CHNOPS that constitute living organisms. This map shows a biogeochemical cycle of sulfur compounds and how different microorganisms are responsible for chemical transformations under different environments including atmospheric, hydrospheric and lithospheric environments. Details of chemical reactions and responsible enzymes are shown in map00920 for Sulfur metabolism. Here chemical transformations are represented by KEGG modules, including sulfur reduction from elemental sulfur to hydrogen sulfide by sulfur-reducing bacteria and archaea, sulfide oxidation from hydrogen sulfide to elemental sulfur by sulfur-oxidizing phototrophs, sulfur oxidataion from thiosulfate to sulfate by sulfur-oxidizing chemotrophs, dissimilatory sulfate reduction by sulfate-reducing bacteria and archaea, and assimilatory sulfate reduction by both prokaryotes and eukaryotes excluding animals.
